Cardiolipin Biosynthesis CL(16:0/17:0/18:0/21:0) (SMP0301820)

Organism: Mus musculus
Category: Metabolite Pathway / Metabolic

Summary:
Cardiolipin (CL) is an important component of the inner mitochondrial membrane where it constitutes about 20% of the total lipid composition. It is essential for the optimal function of numerous enzymes that are involved in mitochondrial energy metabolism (Wikipedia). Cardiolipin biosynthesis occurs mainly in the mitochondria, but there also exists an alternative synthesis route for CDP-diacylglycerol that takes place in the endoplasmic reticulum. This second route may supplement this pathway. All membrane-localized enzymes are coloured dark green in the image. First, dihydroxyacetone phosphate (or glycerone phosphate) from glycolysis is used by the cytosolic enzyme glycerol-3-phosphate dehydrogenase [NAD(+)] to synthesize sn-glycerol 3-phosphate. Second, the mitochondrial outer membrane enzyme glycerol-3-phosphate acyltransferase esterifies an acyl-group to the sn-1 position of sn-glycerol 3-phosphate to form 1-acyl-sn-glycerol 3-phosphate (lysophosphatidic acid or LPA). Third, the enzyme 1-acyl-sn-glycerol-3-phosphate acyltransferase converts LPA into phosphatidic acid (PA or 1,2-diacyl-sn-glycerol 3-phosphate) by esterifying an acyl-group to the sn-2 position of the glycerol backbone. PA is then transferred to the inner mitochondrial membrane to continue cardiolipin synthesis. Fourth, magnesium-dependent phosphatidate cytidylyltransferase catalyzes the conversion of PA into CDP-diacylglycerol. Fifth, CDP-diacylglycerol--glycerol-3-phosphate 3-phosphatidyltransferase synthesizes phosphatidylglycerophosphate (PGP). Sixth, phosphatidylglycerophosphatase and protein-tyrosine phosphatase dephosphorylates PGP to form phosphatidylglycerol (PG). Last, cardiolipin synthase catalyzes the synthesis of cardiolipin by transferring a phosphatidyl group from a second CDP-diacylglycerol to PG. It requires a divalent metal cation cofactor.

References:
PMID 3027100, PMID 3755721, PMID 3015943, PMID 1721057, PMID 16682971, PMID 16141072